Nicotinate and nicotinamide metabolism in Helicobacter pylori (strain P12)
Subsystem of Path2Models BMID000000142024, a genome-scale metabolic model of Helicobacter pylori (strain P12). It holds 13 reactions and 13 genes.
The model assigns no subsystems; reactions are grouped by the KEGG pathway of their KEGG reaction, so a group may be only a fragment of its pathway. Arrows are two-way because the pipeline did not curate directions.

reaction | equation | compartment | EC | gene rule | PMID
MNXR55871_i: glycerone phosphate:iminosuccinate alkyltransferase (cyclizing) | Iminoaspartate + glycerone phosphate ⇌ 2 H2O + quinolinate(2-) + phosphate | intracellular | 2.5.1.72 | HPP12_1355 or MetaCyc_GJ8D_1395_MONOMER | -
MNXR55770_i: Nicotinate-nucleotide:pyrophosphate phosphoribosyltransferase (carboxylating) | 2 H(+) + 5-phosphoribosyl diphosphate + quinolinate(2-) ⇌ diphosphate(3-) + CO(2) + nicotinate beta-D-ribonucleotide | intracellular | 2.4.2.19 | HPP12_1354 or MetaCyc_GJ8D_1394_MONOMER | -
MNXR3870_i: Nicotinate D-ribonucleotide phosphohydrolase | nicotinate beta-D-ribonucleotide + H2O ⇌ beta-D-ribosylnicotinate + phosphate | intracellular | 3.1.3.5 | HPP12_0927 | -
MNXR3856_i: Nicotinate D-ribonucleoside:orthophosphate ribosyltransferase | H(+) + nicotinate + alpha-D-ribose 1-phosphate(2-) ⇌ beta-D-ribosylnicotinate + phosphate | intracellular | 2.4.2.1 | HPP12_1143 | -
MNXR3836_i: ATP:nicotinamide-nucleotide adenylyltransferase | H(+) + nicotinate beta-D-ribonucleotide + ATP ⇌ diphosphate(3-) + deamido-NAD(2-) | intracellular | 2.7.7.1, 2.7.7.18 | HPP12_1300 or MetaCyc_GJ8D_1340_MONOMER | -
MNXR3769_i: deamido-NAD+:ammonia ligase (AMP-forming) | H(+) + diphosphate(3-) + AMP + NAD(+) ⇌ NH4(+) + ATP + deamido-NAD(2-) | intracellular | 6.3.1.5, 6.3.5.1 | HPP12_0327 or MetaCyc_GJ8D_336_MONOMER | -
MNXR33034_i: Deamido-NAD+:L-glutamine amido-ligase (AMP-forming) | H2O + ATP + deamido-NAD(2-) + L-glutamine zwitterion ⇌ H(+) + diphosphate(3-) + AMP + NAD(+) + L-glutamate | intracellular | 6.3.1.5, 6.3.5.1 | HPP12_0327 or MetaCyc_GJ8D_336_MONOMER | -
MNXR3827_i: ATP:nicotinamide-nucleotide adenylyltransferase | H(+) + ATP + beta-nicotinamide D-ribonucleotide ⇌ diphosphate(3-) + NAD(+) | intracellular | 2.7.7.1, 2.7.7.18 | HPP12_1300 | -
MNXR3759_i: ATP:NAD+ 2'-phosphotransferase | H(+) + NADP(+) + ADP ⇌ ATP + NAD(+) | intracellular | 2.7.1.23 | HPP12_1519 or MetaCyc_GJ8D_1563_MONOMER | -
MNXR3771_i: NADPH:NAD+ oxidoreductase | NADPH + NAD(+) ⇌ NADH(2-) + NADP(+) | intracellular | 1.6.1.1, 1.6.1.2 | HPP12_1519 | -
MNXR15016_i: Nicotinamide ribonucleotide phosphohydrolase | H2O + beta-nicotinamide D-ribonucleotide ⇌ beta-nicotinamide D-riboside + phosphate | intracellular | 3.1.3.5 | HPP12_0927 | -
MNXR4360_i: N-Ribosylnicotinamide:orthophosphate ribosyltransferase | H(+) + nicotinamide + alpha-D-ribose 1-phosphate(2-) ⇌ beta-nicotinamide D-riboside + phosphate | intracellular | 2.4.2.1 | HPP12_1143 | -
MNXR55085_i: L-aspartate:oxygen oxidoreductase | H(+) + hydrogen peroxide + Iminoaspartate ⇌ dioxygen + L-aspartate(1-) | intracellular | 1.4.3.16 | MetaCyc_GJ8D_200_MONOMER | -